A KEGG organism pathway
Organism: Clavibacter michiganensis subsp. insidiosus (Prokaryotes > Bacteria > Actinomycetota > Clavibacter)
Genes are placed on KEGG's reference pathway by orthology. The organism may not use every step.

## Reactions
- Propanoyl-CoA <=> Propenoyl-CoA. Propanoyl-CoA + Oxygen <=> Propenoyl-CoA + Hydrogen peroxide (R12356, EC 1.3.3.6). Catalysed by acyl-CoA oxidase: VO01_12310.
- 3-Oxopropanoate => Acetyl-CoA. 3-Oxopropanoate + CoA + NAD+ <=> Acetyl-CoA + CO2 + NADH + H+ (R00705, EC 1.2.1.18, 1.2.1.27). Catalysed by malonate-semialdehyde dehydrogenase (acetylating) / methylmalonate-semialdehyde dehydrogenase: VO01_12510, VO01_15925.
- 3-Oxopropanoate => Acetyl-CoA. 3-Oxopropanoate + CoA + NADP+ <=> Acetyl-CoA + CO2 + NADPH + H+ (R00706, EC 1.2.1.18). Catalysed by malonate-semialdehyde dehydrogenase (acetylating) / methylmalonate-semialdehyde dehydrogenase: VO01_12510, VO01_15925.
- 3-Oxopropanoate <=> beta-Alanine. L-Alanine + 3-Oxopropanoate <=> Pyruvate + beta-Alanine (R00907, EC 2.6.1.18). Catalysed by beta-alanine--pyruvate transaminase: VO01_00330.
- beta-Alanine <=> 3-Oxopropanoate. beta-Alanine + 2-Oxoglutarate <=> 3-Oxopropanoate + L-Glutamate (R00908, EC 2.6.1.19). Catalysed by 4-aminobutyrate aminotransferase / (S)-3-amino-2-methylpropionate transaminase / 5-aminovalerate transaminase: VO01_10065.
- beta-Alanine => Pantothenate. ATP + (R)-Pantoate + beta-Alanine <=> AMP + Diphosphate + Pantothenate (R02473, EC 6.3.2.1). Catalysed by pantoate--beta-alanine ligase: VO01_12050.
- L-Aspartate => beta-Alanine. L-Aspartate <=> beta-Alanine + CO2 (R00489, EC 4.1.1.11). Catalysed by aspartate 1-decarboxylase: VO01_02450.

This pathway is beta-Alanine metabolism - Clavibacter michiganensis subsp. insidiosus.
KEGG pathway cmh00410
Class: Metabolism > Metabolism of other amino acids
